One subsystem of Model Exported from COBRA Toolbox (Diogo-Antunes/MastersProject), a genome-scale metabolic model of an organism or community that the file does not name: 15 reactions and 14 genes.

1. 4-amino-4-deoxychorismate synthase, EC 2.6.1.85
   Chorismate + L-Glutamine => 4-amino-4-deoxychorismate + L-Glutamate  (cytosol)
   Genes: (BZO99_RS08395 or BZO99_RS05635) and BZO99_RS08400
   Evidence: PMID 23974365, 32194617, 26970054, 29147021, 25527553, 29020004

2. 4-aminobenzoate synthase, EC 4.1.3.38
   4-amino-4-deoxychorismate => 4-Aminobenzoate + H+ + Pyruvate  (cytosol)
   Genes: BZO99_RS08395 and BZO99_RS08400
   Evidence: PMID 23974365, 32194617, 25527553

3. Dihydropteroate synthase, EC 2.5.1.15
   4-Aminobenzoate + 6-hydroxymethyl-dihydropterin pyrophosphate => Dihydropteroate + Diphosphate  (cytosol)
   Genes: BZO99_RS01195
   Evidence: PMID 23974365, 32194617, 26970054, 25527553, 30625152, 29020004

4. Dihydrofolate synthase, EC 6.3.2.12, 6.3.2.17
   ATP + Dihydropteroate + L-Glutamate => ADP + 7,8-Dihydrofolate + H+ + Phosphate  (cytosol)
   Genes: BZO99_RS01205
   Evidence: PMID 23974365, 32194617, 26970054, 29147021, 25527553, 30625152, 29020004

5. GTP cyclohydrolase I, EC 3.5.4.16
   GTP + H2O-H2O => 2-Amino-4-hydroxy-6-(erythro-1,2,3-trihydroxypropyl)dihydropteridine-triphosphate + Formate + H+  (cytosol)
   Genes: BZO99_RS01190
   Evidence: PMID 23974365, 32194617, 26970054, 25527553, 29020004

6. Dihydroneopterin triphosphate pyrophosphatase, EC 3.6.1.67
   2-Amino-4-hydroxy-6-(erythro-1,2,3-trihydroxypropyl)dihydropteridine-triphosphate + H2O-H2O => Dihydroneopterin monophosphate + H+ + Diphosphate  (cytosol)
   Genes: BZO99_RS06255 or BZO99_RS03580

7. Dihydroneopterin monophosphate dephosphorylase, EC 3.6.1.-
   Dihydroneopterin monophosphate + H2O-H2O => Dihydroneopterin + Phosphate  (cytosol)
   Genes: BZO99_RS06255 or BZO99_RS03580
   Evidence: PMID 30625152

8. Dihydroneopterin aldolase reversible, EC 4.1.2.25
   Dihydroneopterin => 6-hydroxymethyl dihydropterin + Glycolaldehyde  (cytosol)
   Genes: BZO99_RS01185
   Evidence: PMID 23974365

9. 6-hydroxymethyl-dihydropterin pyrophosphokinase, EC 2.7.6.3
   6-hydroxymethyl dihydropterin + ATP => 6-hydroxymethyl-dihydropterin pyrophosphate + AMP + H+  (cytosol)
   Genes: BZO99_RS01190
   Evidence: PMID 23974365

10. 5 formethyltetrahydrofolate cyclo ligase, EC 6.3.3.2
   5-Formyltetrahydrofolate + ATP => ADP + 5,10-Methenyltetrahydrofolate + Phosphate  (cytosol)
   Genes: BZO99_RS03045
   Evidence: PMID 23974365, 29147021, 25527553, 30625152

11. Methenyltetrahydrofolate cyclohydrolase, EC 1.5.1.15, 3.5.4.9
   H2O-H2O + 5,10-Methenyltetrahydrofolate <=> 10-Formyltetrahydrofolate + H+  (cytosol)
   Genes: BZO99_RS05205
   Evidence: PMID 23974365, 32194617, 26970054, 29147021, 25527553, 30625152, 29020004

12. Methylenetetrahydrofolate dehydrogenase (NADP), EC 1.5.1.5
   5,10-Methylenetetrahydrofolate + Nicotinamide-adenine-dinucleotide-phosphate <=> 5,10-Methenyltetrahydrofolate + Nicotinamide-adenine-dinucleotide-phosphate-reduced  (cytosol)
   Genes: BZO99_RS05205
   Evidence: PMID 23974365, 32194617, 26970054, 25527553, 30625152, 29020004

13. Tetrahydrofolate aminomethyltransferase, EC 2.1.2.10
   H2O-H2O + 5,10-Methenyltetrahydrofolate => 5-Formyltetrahydrofolate + H+  (cytosol)
   Genes: BZO99_RS06050
   Evidence: PMID 29020004

14. Glycine Cleavage System, EC 1.4.4.2, 1.8.1.4, 2.1.2.10
   Glycine + Nicotinamide-adenine-dinucleotide + 5,6,7,8-Tetrahydrofolate => CO2 + 5,10-Methylenetetrahydrofolate + Nicotinamide-adenine-dinucleotide-reduced + Ammonium  (cytosol)
   Genes: BZO99_RS08745
   Evidence: PMID 32194617

15. 5,10-methylenetetrahydrofolate reductase (NADH), EC 1.5.1.20
   2 H+ + 5,10-Methylenetetrahydrofolate + Nicotinamide-adenine-dinucleotide-reduced => 5-Methyltetrahydrofolate + Nicotinamide-adenine-dinucleotide  (cytosol)
   Genes: BZO99_RS08145
   Evidence: PMID 32194617, 29147021, 29020004

Genes: BZO99_RS08395, BZO99_RS08400, BZO99_RS05635, BZO99_RS01205, BZO99_RS01185, BZO99_RS01195, BZO99_RS06255, BZO99_RS03580, BZO99_RS03045, BZO99_RS08745, BZO99_RS01190, BZO99_RS05205, BZO99_RS08145, BZO99_RS06050

Subsystem: Cofactor and Prosthetic Group Biosynthesis: Folate Metabolism